One subsystem of Rhodopseudomonas palustris CGA009 (ModelSEED/ProjectNotebooks), a genome-scale metabolic model of Rhodopseudomonas palustris CGA009: 12 reactions and 9 genes.
The model file names no subsystems; reactions are grouped by the subsystem or pathway that their identifiers have in BiGG, VMH, KEGG or MetaCyc, so a group may be only a fragment of its pathway.

reaction | equation | compartment | EC | gene rule | PMID
dimethyallyl diphosphate:NADP+ oxidoreductase | 1-Hydroxy-2-methyl-2-butenyl 4-diphosphate + NADPH + H+ => DMAPP + H2O + NADP | cytosol | 1.17.1.2 | peg_4250 or peg_3714 | -
Dimethylallyl-diphosphate:isopentenyl-diphosphate | DMAPP + Isopentenyldiphosphate => Geranyldiphosphate + PPi | cytosol | 2.5.1.1 | peg_1511 | -
Geranyl-diphosphate:isopentenyl-diphosphate geranyltrans-transferase | Isopentenyldiphosphate + Geranyldiphosphate => Farnesyldiphosphate + PPi | cytosol | 2.5.1.10 | peg_1511 | -
trans,trans-Farnesyl-diphosphate:isopentenyl-diphosphate | Isopentenyldiphosphate + Farnesyldiphosphate => Geranylgeranyl diphosphate + PPi | cytosol | 2.5.1.29 | peg_1035 or peg_1511 or peg_521 | -
isopentenyl-diphosphate:NAD(P)+ oxidoreductase | 1-Hydroxy-2-methyl-2-butenyl 4-diphosphate + NADPH + H+ => Isopentenyldiphosphate + H2O + NADP | cytosol | 1.17.1.2 | peg_4250 or peg_3714 | -
di-trans,poly-cis-Decaprenyl-diphosphate:isopentenyl-diphosphate | 7 Isopentenyldiphosphate + trans,trans,cis-Geranylgeranyl diphosphate => Bactoprenyl diphosphate + 7 PPi | cytosol | 2.5.1.31 | peg_2902 | -
1-hydroxy-2-methyl-2-(E)-butenyl 4-diphosphate reductase (ipdp) | 1-Hydroxy-2-methyl-2-butenyl 4-diphosphate + NADH + H+ => Isopentenyldiphosphate + NAD + H2O | cytosol | 1.17.1.2 | peg_4250 or peg_3714 | -
1-Deoxy-D-xylulose-5-phosphate isomeroreductase | NADP + 2-C-methyl-D-erythritol4-phosphate <=> NADPH + 1-deoxy-D-xylulose5-phosphate + H+ | cytosol | 1.1.1.267 | peg_2900 | -
1-hydroxy-2-methyl-2-(E)-butenyl 4-diphosphate reductase (dmpp) | 1-Hydroxy-2-methyl-2-butenyl 4-diphosphate + NADH + H+ => DMAPP + NAD + H2O | cytosol | 1.17.1.2 | peg_4250 or peg_3714 | -
CTP: 2-C-Methyl-D-erythritol 4-phosphate cytidylyltransferase | CTP + 2-C-methyl-D-erythritol4-phosphate <=> 4--cytidine5-diphospho-2-C-methyl-D-erythritol + PPi | cytosol | 2.7.7.60 | peg_2575 | -
ATP: 4-(Cytidine 5'-diphospho)-2-C-methyl-D-erythritol | 4--cytidine5-diphospho-2-C-methyl-D-erythritol + ATP <=> ADP + 2-phospho-4--cytidine5-diphospho-2-C-methyl-D-erythritol | cytosol | 2.7.1.148 | peg_1034 | -
2-Phospho-4-(cytidine 5'-diphospho)-2-C-methyl-D-erythritol | 2-phospho-4--cytidine5-diphospho-2-C-methyl-D-erythritol <=> CMP + 2-C-methyl-D-erythritol2-4-cyclodiphosphate | cytosol | 4.6.1.12 | peg_2575 | -

Subsystem: Terpenoid backbone biosynthesis